AGORA2 Escherichia coli 900105 10e: Butanoate metabolism
Organism: Escherichia coli 900105 10e
8 reactions and 8 genes.

- 2-Oxoglutarate + H+ + NADH <-> 2-hydroxyglutarate + NAD+ in the cytosol. 2-hydroxyglutarate dehydrogenase (EC 1.1.99.2), encoded by WP_001341841.1.
- (S)-3-hydroxybutanoyl-CoA(4-) <-> (R)-3-hydroxybutanoyl-CoA(4-) in the cytosol. (S)-3-Hydroxybutanoyl-coa[c] 3-epimerase (EC 5.1.2.3), encoded by (EC900105_RS17080 or EC900105_RS00680) or (EC900105_RS17080 or EC900105_RS00680).
- (R)-3-hydroxybutyrate + NAD+ <-> Acetoacetate + H+ + NADH in the cytosol. (R)-3-Hydroxybutanoate:NAD+ oxidoreductase (EC 1.1.1.30), encoded by EC900105_RS12450.
- FAD + glutaryl-CoA(5-) + H+ -> crotonoyl-CoA(4-) + CO2 + FADH2 in the cytosol. glutaryl-CoA dehydrogenase (EC 1.3.8.6), no gene assigned.
- crotonoyl-CoA(4-) + H+ + NADH <-> Butanoyl-CoA + NAD+ in the cytosol. acyl-CoA dehydrogenase (butanoyl-CoA) (EC 1.3.8.1), encoded by EC900105_RS20065.
- D-Malate + NAD+ -> CO2 + NADH + Pyruvate in the cytosol. malate decarboxylating oxidoreductase (decarboxylating) (EC 1.1.1.83), encoded by EC900105_RS06645 and EC900105_RS06645.
- H2O + NAD+ + Succinic semialdehyde <-> 2 H+ + NADH + Succinate in the cytosol. succinate-semialdehyde dehydrogenase (NAD), reversible (EC 1.2.1.16, 1.2.1.24), encoded by EC900105_RS24285.
- H2O + NADP+ + Succinic semialdehyde <-> 2 H+ + NADPH + Succinate in the cytosol. succinate-semialdehyde dehydrogenase (NADP), reversible (EC 1.2.1.16), encoded by EC900105_RS12065.